One subsystem of AGORA2 Helicobacter pylori Hp H 6, a genome-scale metabolic model of Helicobacter pylori Hp H 6, version 2.01: 13 reactions and 12 genes.
Reactions are grouped by the subsystem they have in other AGORA2 strains.

1. 3-Mercaptopyruvate Sulfurtransferase, EC 2.8.1.2
   hydrogen cyanide + 3-mercaptopyruvate → H+ + Pyruvate + thiocyanate  (cytoplasm)
   Genes: WP_001155620.1 or WP_000376952.1 or AYS12_RS00070

2. L-methionine-S-oxide reductase, reversible, EC 1.8.4.13, 1.8.4.14
   L-Methionine Sulfoxide + Reduced thioredoxin ⇌ H2O + L-methionine + Oxidized thioredoxin  (cytoplasm)
   Genes: AYS12_RS01545

3. Methionine Adenosyltransferase, EC 2.5.1.6
   ATP + H2O + L-methionine → S-Adenosyl-L-methionine + phosphate + Diphosphate  (cytoplasm)
   Genes: AYS12_RS01400

4. S-adenosyl-L-methionine:S-adenosyl-L-methionine 3-amino-3-carboxypropyltransferase
   3 S-Adenosyl-L-methionine ⇌ 3 5-Methylthioadenosine + 4 H+ + Nicotianamine  (cytoplasm)
   Genes: WP_000603982.1

5. cysteine synthase (Thiosulfate), EC 2.5.1.47
   O-Acetyl-L-serine + Reduced thioredoxin + thiosulfate(2-) ⇌ Acetate + L-cysteine + H+ + Sulfite + Oxidized thioredoxin  (cytoplasm)
   Genes: WP_000603982.1

6. Cysteine Desulfhydrase, EC 4.4.1.1
   L-cysteine + H2O → Hydrogen sulfide + Ammonium + Pyruvate  (cytoplasm)
   Genes: AYS12_RS00955 or WP_001242813.1

7. cysteine synthase, EC 2.5.1.47
   O-Acetyl-L-serine + Hydrogen sulfide → Acetate + L-cysteine + H+  (cytoplasm)
   Genes: 992061.3.209_8.peg

8. 3-Mercaptopyruvate:Cyanide Sulfurtransferase, EC 2.8.1.2
   3-mercaptopyruvate + Sulfite → Pyruvate + thiosulfate(2-)  (cytoplasm)
   Genes: WP_000376952.1 or WP_001155620.1 or AYS12_RS00070

9. S-ribosylhomocysteine cleavage enzyme, EC 4.4.1.21
   S-Ribosyl-L-homocysteine → 4,5-dihydroxy-2,3-pentanedione + L-homocysteine  (cytoplasm)
   Genes: AYS12_RS00950

10. Cystathionine Beta-Synthase, EC 4.2.1.22
   L-homocysteine + L-serine → L-cystathionine + H2O  (cytoplasm)
   Genes: 992061.3.209_8.peg

11. Cystathionine G-Lyase, EC 4.4.1.1
   L-cystathionine + H2O → 2-Oxobutanoate + L-cysteine + Ammonium  (cytoplasm)
   Genes: AYS12_RS00955

12. Serine acetyltransferase (EC 2.3.1.30)
   Acetyl-CoA + L-serine → O-Acetyl-L-serine + CoA  (cytoplasm)
   Genes: 992061.3.1399_1.peg

13. L-Serine Ammonia-Lyase Ec:4.3.1.17
   L-serine → Ammonium + Pyruvate  (cytoplasm)
   Genes: AYS12_RS01070 and AYS12_RS01070

Subsystem: Methionine and cysteine metabolism